One subsystem of azospira_genomic (mishakula-group/community_sampling), a genome-scale metabolic model of an organism or community that the file does not name: 3 reactions and 4 genes.
The model file names no subsystems; reactions are grouped by the subsystem or pathway that their identifiers have in BiGG, VMH, KEGG or MetaCyc, so a group may be only a fragment of its pathway.

1. S-Adenosyl-L-methionine:L-methionine S-methyltransferase, EC 2.1.1.12
   L-Methionine0 [oryzae_c] + S-Adenosyl-L-methionine0 [oryzae_c] + 0.01 oryzae_rxn00451_oryzae_c0_oryzae_c upper bound [fraction_reaction] <=> S-Adenosyl-homocysteine0 [oryzae_c] + S-Methyl-L-methionine0 [oryzae_c] + 0.01 oryzae_rxn00451_oryzae_c0_oryzae_c lower bound [fraction_reaction]
   Genes: oryzae_NC_016616_1_646453_647646

2. p-cumic alcohol:NAD+ oxidoreductase, EC 1.2.1.8
   H2O0 [oryzae_c] + NAD0 [oryzae_c] + Betaine aldehyde0 [oryzae_c] + 0.01 oryzae_BETALDHx_oryzae_c upper bound [fraction_reaction] => 2 H+0 [oryzae_c] + NADH0 [oryzae_c] + BET0 [oryzae_c]
   Genes: oryzae_NC_016616_1_104467_103046 or oryzae_NC_016616_1_1524762_1526264 or oryzae_NC_016616_1_445478_444012

3. p-Cumic alcohol:NADP+ oxidoreductase, EC 1.2.1.8
   H2O0 [oryzae_c] + NADP0 [oryzae_c] + Betaine aldehyde0 [oryzae_c] + 0.01 oryzae_BETALDHy_oryzae_c upper bound [fraction_reaction] <=> 2 H+0 [oryzae_c] + NADPH0 [oryzae_c] + BET0 [oryzae_c] + 0.01 oryzae_BETALDHy_oryzae_c lower bound [fraction_reaction]
   Genes: oryzae_NC_016616_1_104467_103046 or oryzae_NC_016616_1_1524762_1526264 or oryzae_NC_016616_1_445478_444012

Genes: oryzae_NC_016616_1_646453_647646, oryzae_NC_016616_1_104467_103046, oryzae_NC_016616_1_1524762_1526264, oryzae_NC_016616_1_445478_444012

Subsystem: dimethylsulfoniopropanoate biosynthesis II (Spartina)